# Phosphatidylethanolamine Biosynthesis PE(18:2(10E,12Z)+=O(9)/18:0) (SMP0127300, PW128919)

Organism: Homo sapiens
Category: Metabolite Pathway / Metabolic

## Reactions among these elements
1. Ethanolamine + Adenosine triphosphate => O-Phosphoethanolamine + Adenosine diphosphate + Hydrogen Ion; catalyst: Choline/ethanolamine kinase (CHKA)
2. Cytidine triphosphate + O-Phosphoethanolamine => Pyrophosphate + CDP-ethanolamine; catalyst: Ethanolamine-phosphate cytidylyltransferase (PCYT2)

## Proteins
Choline/ethanolamine kinase (CHKB, Q9Y259); Ethanolamine-phosphate cytidylyltransferase (PCYT2, Q99447); PhosphatidylSerine SYnthase; Choline/EthanolaminePhosphoTransferase

## Genes in the diagram
CHKA, PTDSS1, PISD, CEPT1

## Metabolites
Adenosine diphosphate; Adenosine triphosphate; Carbon dioxide; CDP-ethanolamine; Choline; Cytidine monophosphate; Cytidine triphosphate; Ethanolamine; Hydrogen Ion; L-Serine; O-Phosphoethanolamine; Phosphatidylcholine; Pyrophosphate

## Summary
Phosphatidylethanolamines (PE) are a class of phospholipids that incorporate a phosphoric acid headgroup into a diacylglycerol backbone. They are the second most abundant phospholipid in eukaryotic cell membranes, and contrary to phosphatidylcholine, it is concentrated with phosphatidylserine in the cell membrane's inner leaflet. In Homo sapiens, there exist two phosphatidylethanolamine biosynthesis pathways. In the visualization, all enzymes that are dark green in colour are membrane-localized. The first pathway synthesizes phosphatidylethanolamine from ethanolamine via the Kennedy pathway. First, the cytosol-localized enzyme choline/ethanolamine kinase catalyzes the conversion of choline into phosphocholine. Second, choline-phosphate cytidylyltransferase, localized to the endoplasmic reticulum membrane, catalyzes the conversion of phosphocholine to CDP-choline. Last, choline/ethanolaminephosphotransferase catalyzes phosphatidylcholine biosynthesis from CDP-choline. It requires either magnesium or manganese ions as cofactors. Phosphatidylethanolamine is also synthesized from phosphatidylserine at the mitochondrial inner membrane by phosphatidylserine decarboxylase. Phosphatidylserine, itself, is synthesized using a base-exchange reaction with phosphatidylcholine. This reaction is catalyzed by phosphatidylserine synthase which is located in the endoplasmic reticulum membrane.

## References
PMID 22791820, PMID 10893425, PMID 19915674, PMID 1618328, PMID 16554811, PMID 15489334, PMID 9083101, PMID 14702039